Vitamin B2 metabolism in Escherichia coli KTE173
Subsystem of AGORA2 Escherichia coli KTE173, a genome-scale metabolic model of Escherichia coli KTE173, version 2.01. It holds 16 reactions and 22 genes.

reaction | equation | compartment | EC | gene rule | PMID
DB4PS: 3,4-Dihydroxy-2-butanone-4-phosphate synthase | D-ribulose 5-phosphate(2-) -> 3,4-dihydroxy-2-butanone 4-phosphate + Formate + H+ | cytosol | 4.1.99.12 | 1181724.3.4126_6.peg | -
RBFSa: riboflavin synthase | 4-(1-D-Ribitylamino)-5-aminouracil + 3,4-dihydroxy-2-butanone 4-phosphate -> 6,7-Dimethyl-8-(1-D-ribityl)lumazine + 2 H2O + phosphate | cytosol | 2.5.1.9 | 1181724.3.1010_8.peg | -
RBFSb: riboflavin synthase | 2 6,7-Dimethyl-8-(1-D-ribityl)lumazine -> 4-(1-D-Ribitylamino)-5-aminouracil + Riboflavin | cytosol | 2.5.1.9 | 1181724.3.2209_10.peg | -
RBF5PT: CTP:riboflavin 5-phosphotransferase | CTP + Riboflavin <-> CDP + FMN + H+ | cytosol | - | WP_001296434.1 | -
ACP1_FMN_: Acid Phosphatase (FMN) | FMN + H2O -> phosphate + Riboflavin | cytosol | 3.1.3.2 | WP_000114251.1 | -
RBFK: Riboflavin Kinase | ATP + Riboflavin -> ADP + FMN + H+ | cytosol | 2.7.1.26 | 1181724.3.585_19_17.peg | -
FMNAT: FMN Adenylyltransferase | ATP + FMN + H+ -> FAD + Diphosphate | cytosol | 2.7.7.2 | 1181724.3.585_19_17.peg | -
FMNRx: FMN reductase | FMN + H+ + NADH -> Reduced FMN + NAD+ | cytosol | 1.5.1.29 | A133_RS16860 or WP_001179444.1 or WP_001028098.1 | -
DHPPDA2: diaminohydroxyphosphoribosylaminopryrimidine deaminase (25drapp) | 2,5-Diamino-6-(ribosylamino)-4-(3H)-pyrimidinone 5-phosphate + H2O + H+ -> 5-Amino-6-(5-phosphoribosylamino)uracil + Ammonium | cytosol | 3.5.4.26 | 1181724.3.1009_2_5.peg | -
APRAUR: 5-amino-6-(5-phosphoribosylamino)uracil reductase | 5-Amino-6-(5-phosphoribosylamino)uracil + H+ + NADPH -> 5-Amino-6-(5-phosphoribitylamino)uracil + NADP+ | cytosol | 1.1.1.193 | 1181724.3.1009_2_5.peg | -
PMDPHT: pyrimidine phosphatase | 5-Amino-6-(5-phosphoribitylamino)uracil + H2O -> 4-(1-D-Ribitylamino)-5-aminouracil + phosphate | cytosol | 3.1.3.- | WP_001296149.1 | -
FERO: Ferroxidase | 4 Fe2+ + 4 H+ + O2 -> 4 Fe3+ + 2 H2O | cytosol | 1.16.3.1 | A133_RS17465 | -
GTPCII: GTP cyclohydrolase II | GTP + 3 H2O -> 2,5-Diamino-6-hydroxy-4-(5-phosphoribosylamino)-pyrimidine + Formate + 2 H+ + Diphosphate | cytosol | 3.5.4.25 | 1181724.3.1928.peg | -
DHPPDA: diaminohydroxyphosphoribosylaminopyrimidine deaminase | 2,5-Diamino-6-hydroxy-4-(5-phosphoribosylamino)-pyrimidine + H2O + H+ -> 5-Amino-6-(5-phosphoribosylamino)uracil + Ammonium | cytosol | 3.5.4.26 | (A133_RS19305 and A133_RS19305) or (A133_RS07475 or WP_001296347.1) | -
GTPDPK: GTP diphosphokinase | ATP + GTP -> AMP + Guanosine 3-diphosphate 5-triphosphate + H+ | cytosol | 2.7.6.5 | A133_RS08045 or A133_RS01875 or WP_000226815.1 | -
NTD5_a: 5-Nucleotidase (dTMP) | H2O + NMN -> phosphate + N-Ribosylnicotinamide | cytosol | 3.1.3.35, 3.1.3.5, 3.1.3.89 | (A133_RS18980 or A133_RS00330) or A133_RS23395 | -